One subsystem of AGORA2 Klebsiella pneumoniae subsp pneumoniae KPNIH19, a genome-scale metabolic model of Klebsiella pneumoniae subsp pneumoniae KPNIH19, version 2.01: 3 reactions and 3 genes.
Reactions are grouped by the subsystem they have in other AGORA2 strains.

- 3-Hydroxy-OPC4-CoA + NAD+ ⇌ 3-Oxo-OPC4-CoA + H+ + NADH in the cytoplasm. 3-Hydroxy-OPC4-CoA :NAD+ Oxidoreductase, encoded by KPNIH19_RS24450 or WP_071526697.1 or KPNIH19_RS08445.
- 3-Hydroxy-OPC6-CoA + NAD+ ⇌ 3-Oxo-OPC6-CoA + H+ + NADH in the cytoplasm. 3-Hydroxy-OPC6-CoA:NAD+ Oxidoreductase, encoded by KPNIH19_RS24450 or WP_071526697.1 or KPNIH19_RS08445.
- 3-Hydroxy-OPC8-CoA + NAD+ ⇌ 3-Oxo-OPC8-CoA + H+ + NADH in the cytoplasm. 3-Hydroxy-OPC8-CoA:NAD+ Oxidoreductase, encoded by WP_071526697.1 or KPNIH19_RS24450 or KPNIH19_RS08445.

Subsystem: Fatty acid biosynthesis